Reactions with no subsystem in an organism or community that the file does not name (part 2 of 3)
Subsystem of S84_minglc_871_04-11-2021 (andreas-wagner-uzh/community-assembly-2022), a genome-scale metabolic model of an organism or community that the file does not name. It holds 733 reactions.

220. ijo1366_ECOLI_1028_TRPAS2
   H2O + L-Tryptophan ⇌ Pyruvate + indole + NH3  (cytosol)

221. ijo1366_ECOLI_870_ACLS
   2 Pyruvate + H+ → CO2 + alac-S  (cytosol)

222. L-2,4-Diaminobutanoate:pyruvate aminotransferase (R02293)
   Pyruvate + L-2,4-Diaminobutyrate ⇌ L-Alanine + aspsa  (cytosol)

223. ijo1366_ECOLI_385_ALAR
   L-Alanine ⇌ D-Alanine  (cytosol)

224. ijo1366_ECOLI_5_ALAALAr
   ATP + 2 D-Alanine ⇌ ADP + Phosphate + H+ + alaala  (cytosol)

225. 8-amino-7-oxononanoate synthase (ijo1366_AOXSr2)
   L-Alanine + Pimeloyl-[acyl-carrier protein] → CO2 + ACP + 8aonn  (cytosol)

226. ijo1366_ECOLI_328_AACPS7
   ATP + ACP + ddca → PPi + AMP + ddcaACP  (cytosol)

227. ijo1366_ECOLI_55_AGPAT120
   1-dodecanoyl-sn-glycerol 3-phosphate + ddcaACP → ACP + 1,2-didodecanoyl-sn-glycerol 3-phosphate  (cytosol)

228. ijo1366_ECOLI_206_UAGAAT
   uacgam + 3hmrsACP ⇌ ACP + u3aga  (cytosol)

229. ijo1366_ECOLI_330_AACPS4
   ATP + ACP + Hexadecenoate (n-C16:1) → PPi + AMP + Cis-hexadec-9-enoyl-[acyl-carrier protein] (n-C16:1)  (cytosol)

230. ijo1366_ECOLI_1047_EDTXS3
   kdo2lipid4 + Cis-hexadec-9-enoyl-[acyl-carrier protein] (n-C16:1) → ACP + KDO(2)-lipid IV(A) with palmitoleoyl  (cytosol)

231. ijo1366_ECOLI_336_MCOATA
   Malonyl-CoA + ACP ⇌ CoA + Malonyl-acyl-carrierprotein-  (cytosol)

232. 3-Oxo-pimeloyl-[ACP] methyl ester synthase (ijo1366_OPMEACPS)
   H+ + Malonyl-acyl-carrierprotein- + Glutaryl-[acyl-carrier protein] methyl ester → CO2 + ACP + 3-Oxo-pimeloyl-[acyl-carrier protein] methyl ester  (cytosol)

233. ijo1366_ECOLI_333_AACPS9
   ATP + ACP + octa → PPi + AMP + ocACP  (cytosol)

234. ijo1366_ECOLI_882_3OAS100
   H+ + Malonyl-acyl-carrierprotein- + ocACP → CO2 + ACP + 3-oxodecanoyl-acp  (cytosol)

235. ijo1366_ECOLI_229_3OAR100
   NADPH + H+ + 3-oxodecanoyl-acp ⇌ NADP + (R)-3-Hydroxydecanoyl-[acyl-carrier protein]  (cytosol)

236. ijo1366_ECOLI_198_3HAD100
   (R)-3-Hydroxydecanoyl-[acyl-carrier protein] → H2O + tdec2eACP  (cytosol)

237. ijo1366_ECOLI_913_EAR100y
   NADPH + H+ + tdec2eACP → NADP + Decanoyl-ACP  (cytosol)

238. ijo1366_ECOLI_667_3OAS120
   H+ + Malonyl-acyl-carrierprotein- + Decanoyl-ACP → CO2 + ACP + 3oddecACP  (cytosol)

239. ijo1366_ECOLI_228_3OAR120
   NADPH + H+ + 3oddecACP ⇌ NADP + 3hddecACP  (cytosol)

240. ijo1366_ECOLI_197_3HAD120
   3hddecACP → H2O + tddec2eACP  (cytosol)

241. ijo1366_ECOLI_912_EAR120y
   NADPH + H+ + tddec2eACP → NADP + ddcaACP  (cytosol)

242. ijo1366_ECOLI_677_3OAS140
   H+ + Malonyl-acyl-carrierprotein- + ddcaACP → CO2 + ACP + 3omrsACP  (cytosol)

243. ijo1366_ECOLI_233_3OAR140
   NADPH + H+ + 3omrsACP ⇌ NADP + 3hmrsACP  (cytosol)

244. ijo1366_ECOLI_205_U23GAAT
   3hmrsACP + u3hga → H+ + ACP + u23ga  (cytosol)

245. ijo1366_ECOLI_1074_LPADSS
   u23ga + lipidX → udp + H+ + lipidAds  (cytosol)

246. ijo1366_ECOLI_537_TDSK
   ATP + lipidAds → ADP + H+ + 2,3,2'3'-Tetrakis(beta-hydroxymyristoyl)-D-glucosaminyl-1,6-beta-D-glucosamine 1,4'-bisphosphate  (cytosol)

247. ijo1366_ECOLI_627_MOAT
   ckdo + 2,3,2'3'-Tetrakis(beta-hydroxymyristoyl)-D-glucosaminyl-1,6-beta-D-glucosamine 1,4'-bisphosphate → CMP + H+ + kdolipid4  (cytosol)

248. ijo1366_ECOLI_626_MOAT2
   kdolipid4 + ckdo → CMP + H+ + kdo2lipid4  (cytosol)

249. ijo1366_ECOLI_1029_USHD
   H2O + u23ga → 2 H+ + ump + lipidX  (cytosol)

250. ijo1366_ECOLI_204_3HAD140
   3hmrsACP → H2O + tmrs2eACP  (cytosol)

251. ijo1366_ECOLI_902_EAR140x
   NADH + H+ + tmrs2eACP → NAD + myrsACP  (cytosol)

252. ijo1366_ECOLI_881_3OAS160
   H+ + Malonyl-acyl-carrierprotein- + myrsACP → CO2 + ACP + 3opalmACP  (cytosol)

253. ijo1366_ECOLI_238_3OAR160
   NADPH + H+ + 3opalmACP ⇌ NADP + 3hpalmACP  (cytosol)

254. ijo1366_ECOLI_213_3HAD160
   3hpalmACP → H2O + tpalm2eACP  (cytosol)

255. ijo1366_ECOLI_905_EAR160x
   NADH + H+ + tpalm2eACP → NAD + palmACP  (cytosol)

256. ijo1366_ECOLI_992_FA160ACPHi
   H2O + palmACP → H+ + ACP + hdca  (cytosol)

257. ijo1366_ECOLI_111_2AGPGAT160
   2-Acyl-sn-glycero-3-phosphoglycerol (n-C16:0) + ATP + hdca → PPi + AMP + Phosphatidylglycerol (dihexadecanoyl, n-C16:0)  (cytosol)

258. ijo1366_ECOLI_842_G3PAT160
   Glycerol-3-phosphate + palmACP → 1-hexadecanoyl-sn-glycerol 3-phosphate + ACP  (cytosol)

259. ijo1366_ECOLI_57_AGPAT160
   1-hexadecanoyl-sn-glycerol 3-phosphate + palmACP → ACP + 1,2-dihexadecanoyl-sn-glycerol 3-phosphate  (cytosol)

260. ijo1366_ECOLI_644_DASYN160
   CTP + H+ + 1,2-dihexadecanoyl-sn-glycerol 3-phosphate → PPi + CDP-1,2-dihexadecanoylglycerol  (cytosol)

261. ijo1366_ECOLI_599_PGSA160
   Glycerol-3-phosphate + CDP-1,2-dihexadecanoylglycerol → CMP + H+ + Phosphatidylglycerophosphate (dihexadecanoyl, n-C16:0)  (cytosol)

262. ijo1366_ECOLI_601_PSSA160
   L-Serine + CDP-1,2-dihexadecanoylglycerol → CMP + H+ + Phosphatidylserine (dihexadecanoyl, n-C16:0)  (cytosol)

263. ijo1366_ECOLI_928_PSD160
   H+ + Phosphatidylserine (dihexadecanoyl, n-C16:0) → CO2 + Phosphatidylethanolamine (dihexadecanoyl, n-C16:0)  (cytosol)

264. ijo1366_ECOLI_1063_EDTXS4
   myrsACP + KDO(2)-lipid IV(A) with palmitoleoyl → ACP + Cold adapted KDO(2)-lipid (A)  (cytosol)

265. 3-Oxo-pimeloyl-[ACP] methyl ester reductase (ijo1366_OPMEACPR)
   NADPH + H+ + 3-Oxo-pimeloyl-[acyl-carrier protein] methyl ester → NADP + 3-Hydroxypimeloyl-[acyl-carrier protein] methyl ester  (cytosol)

266. 3-Oxo-pimeloyl-[ACP] methyl ester dehydratase (ijo1366_OPMEACPD)
   3-Hydroxypimeloyl-[acyl-carrier protein] methyl ester → H2O + Enoylpimeloyl-[acyl-carrier protein] methyl ester  (cytosol)

267. Enoylpimeloyl-[ACP] methyl ester reductase (ijo1366_EPMEACPR)
   NADPH + H+ + Enoylpimeloyl-[acyl-carrier protein] methyl ester → NADP + Pimeloyl-[acyl-carrier protein] methyl ester  (cytosol)

268. Pimeloyl-[ACP] methyl ester esterase (ijo1366_PMEACPE)
   H2O + Pimeloyl-[acyl-carrier protein] methyl ester → meoh + Pimeloyl-[acyl-carrier protein]  (cytosol)

269. ijo1366_ECOLI_873_3OAS181
   H+ + Malonyl-acyl-carrierprotein- + Cis-hexadec-9-enoyl-[acyl-carrier protein] (n-C16:1) → 3-oxo-cis-vacc-11-enoyl-[acyl-carrier protein] + CO2 + ACP  (cytosol)

270. ijo1366_ECOLI_874_3OAS80
   H+ + Malonyl-acyl-carrierprotein- + Hexanoyl-ACP → CO2 + ACP + 3-oxooctanoyl-acp  (cytosol)

271. ijo1366_ECOLI_235_3OAR80
   NADPH + H+ + 3-oxooctanoyl-acp ⇌ NADP + 3hoctACP  (cytosol)

272. ijo1366_ECOLI_210_3HAD80
   3hoctACP → H2O + toct2eACP  (cytosol)

273. ijo1366_ECOLI_916_EAR80y
   NADPH + H+ + toct2eACP → NADP + ocACP  (cytosol)

274. ijo1366_ECOLI_301_KAS15
   Acetyl-CoA + H+ + Malonyl-acyl-carrierprotein- → CoA + CO2 + actACP  (cytosol)

275. ijo1366_ECOLI_338_3OAR40
   NADPH + H+ + actACP ⇌ NADP + 3haACP  (cytosol)

276. ijo1366_ECOLI_185_3HAD40
   3haACP → H2O + but2eACP  (cytosol)

277. ijo1366_ECOLI_583_EAR40x
   NADH + H+ + but2eACP → NAD + Butyryl-ACP  (cytosol)

278. ijo1366_ECOLI_585_3OAS60
   H+ + Malonyl-acyl-carrierprotein- + Butyryl-ACP → CO2 + ACP + 3-Oxohexanoyl-[acp]  (cytosol)

279. ijo1366_ECOLI_232_3OAR60
   NADPH + H+ + 3-Oxohexanoyl-[acp] ⇌ NADP + 3hhexACP  (cytosol)

280. ijo1366_ECOLI_203_3HAD60
   3hhexACP → H2O + thex2eACP  (cytosol)

281. ijo1366_ECOLI_914_EAR60y
   NADPH + H+ + thex2eACP → NADP + Hexanoyl-ACP  (cytosol)

282. 3-Oxo-glutaryl-[ACP] methyl ester synthase (ijo1366_OGMEACPS)
   H+ + Malonyl-acyl-carrierprotein- + Malonyl-CoA methyl ester → CoA + CO2 + 3-Oxo-glutaryl-[acyl-carrier protein] methyl ester  (cytosol)

283. 3-Oxo-glutaryl-[ACP] methyl ester reductase (ijo1366_OGMEACPR)
   NADPH + H+ + 3-Oxo-glutaryl-[acyl-carrier protein] methyl ester → NADP + 3-Hydroxyglutaryl-[acyl-carrier protein] methyl ester  (cytosol)

284. 3-Oxo-glutaryl-[ACP] methyl ester dehydratase (ijo1366_OGMEACPD)
   3-Hydroxyglutaryl-[acyl-carrier protein] methyl ester → H2O + Enoylglutaryl-[acyl-carrier protein] methyl ester  (cytosol)

285. Enoylglutaryl-[ACP] methyl ester reductase (ijo1366_EGMEACPR)
   NADPH + H+ + Enoylglutaryl-[acyl-carrier protein] methyl ester → NADP + Glutaryl-[acyl-carrier protein] methyl ester  (cytosol)

286. ijo1366_ECOLI_589_3OAS141
   H+ + Malonyl-acyl-carrierprotein- + Cis-dodec-5-enoyl-[acyl-carrier protein] (n-C12:1) → 3-oxo-cis-myristol-7-eoyl-[acyl-carrier protein] + CO2 + ACP  (cytosol)

287. ijo1366_ECOLI_223_3OAR141
   3-oxo-cis-myristol-7-eoyl-[acyl-carrier protein] + NADPH + H+ → (R)-3-hydroxy-cis-myristol-7-eoyl-[acyl-carrier protein] + NADP  (cytosol)

288. Acyl-(acyl carrier protein):phosphate acyltransferase (C16:1) (ijo1366_ACPPAT161)
   Phosphate + H+ + Cis-hexadec-9-enoyl-[acyl-carrier protein] (n-C16:1) → ACP + Hexadecanoyl-phosphate (n-C16:1)  (cytosol)

289. Acyl-phosphate:glycerol-3-phosphate acyltransferase (C16:1) (ijo1366_APG3PAT161)
   Glycerol-3-phosphate + Hexadecanoyl-phosphate (n-C16:1) → 1-hexadec-9-enoyl-sn-glycerol 3-phosphate + Phosphate + H+  (cytosol)

290. ijo1366_ECOLI_56_AGPAT161
   1-hexadec-9-enoyl-sn-glycerol 3-phosphate + Cis-hexadec-9-enoyl-[acyl-carrier protein] (n-C16:1) → ACP + 1,2-dihexadec-9-enoyl-sn-glycerol 3-phosphate  (cytosol)

291. ijo1366_ECOLI_645_DASYN161
   CTP + H+ + 1,2-dihexadec-9-enoyl-sn-glycerol 3-phosphate → PPi + CDP-1,2-dihexadec-9-enoylglycerol  (cytosol)

292. ijo1366_ECOLI_597_CDAPPA161
   H2O + CDP-1,2-dihexadec-9-enoylglycerol → CMP + 2 H+ + 1,2-dihexadec-9-enoyl-sn-glycerol 3-phosphate  (cytosol)

293. ijo1366_ECOLI_598_PSSA161
   L-Serine + CDP-1,2-dihexadec-9-enoylglycerol → CMP + H+ + Phosphatidylserine (dihexadec-9-enoyl, n-C16:1)  (cytosol)

294. ijo1366_ECOLI_929_PSD161
   H+ + Phosphatidylserine (dihexadec-9-enoyl, n-C16:1) → CO2 + Phosphatidylethanolamine (dihexadec-9enoyl, n-C16:1)  (cytosol)

295. Acylphosphatase (C16:1) (ijo1366_APH161)
   H2O + Hexadecanoyl-phosphate (n-C16:1) → Phosphate + 2 H+ + Hexadecenoate (n-C16:1)  (cytosol)

296. ijo1366_ECOLI_1030_UHGADA
   H2O + u3aga → Acetate + u3hga  (cytosol)

297. ijo1366_ECOLI_281_AMAOTr
   S-Adenosyl-L-methionine + 8aonn ⇌ dann + amob  (cytosol)

298. ijo1366_ECOLI_453_DBTS
   ATP + CO2 + dann → ADP + Phosphate + 3 H+ + dtbt  (cytosol)

299. Biotin synthase (ijo1366_BTS5)
   [2Fe-2S] iron-sulfur cluster + S-Adenosyl-L-methionine + dtbt → [2Fe-1S] desulfurated iron-sulfur cluster + L-Methionine + H+ + btn + dad-5  (cytosol)

300. SUF [2Fe-2S] regeneration (ijo1366_S2FE2SR)
   [2Fe-1S] desulfurated iron-sulfur cluster + H2O + ATP + SufBCD scaffold complex + SufSE with bound sulfur → ADP + Phosphate + 5 H+ + SufBCD with bound [2Fe-2S] cluster + SufSE sulfur acceptor complex  (cytosol)

301. SUF Cysteine desulfuration (ijo1366_SCYSDS)
   L-Cysteine + SufSE sulfur acceptor complex → L-Alanine + SufSE with bound sulfur  (cytosol)

302. ISC [2Fe-2S] regeneration (ijo1366_I2FE2SR)
   [2Fe-1S] desulfurated iron-sulfur cluster + IscS with bound sulfur + IscU scaffold protein → 4 H+ + IscS sulfur acceptor protein + IscU with bound [2Fe-2S] cluster  (cytosol)

303. ISC [2Fe-2S] Transfer (ijo1366_I2FE2ST)
   4 H+ + IscU with bound [2Fe-2S] cluster → [2Fe-2S] iron-sulfur cluster + IscU scaffold protein  (cytosol)

304. ISC [2Fe-2S] Synthesis (ijo1366_I2FE2SS)
   2 Fe2+ + fadh2 + 2 IscS with bound sulfur + IscU scaffold protein → FAD + 6 H+ + 2 IscS sulfur acceptor protein + IscU with bound [2Fe-2S] cluster  (cytosol)

305. ijo1366_ECOLI_526_METAT
   H2O + ATP + L-Methionine → Phosphate + PPi + S-Adenosyl-L-methionine  (cytosol)

306. S-Adenosyl-L-methionine:L-tryptophan 2-C-methyltransferase (R00683)
   S-Adenosyl-L-methionine + L-Tryptophan ⇌ S-Adenosyl-homocysteine + Nmtrp  (cytosol)

307. S-Adenosyl-L-methionine:dimethyl-sulfide S-methyltransferase (R02572)
   S-Adenosyl-L-methionine + H+ + dms ⇌ S-Adenosyl-homocysteine + Trimethylsulfonium  (cytosol)

308. ijo1366_ECOLI_1111_MTRPOX
   H2O + O2 + Nmtrp → H2O2 + Formaldehyde + L-Tryptophan  (cytosol)

309. methylamine:oxygen oxidoreductase (deaminating) (copper-containing) (R06154)
   H2O + O2 + Methanamine ⇌ NH3 + H2O2 + Formaldehyde  (cytosol)

310. ijo1366_ECOLI_750_FALGTHLs
   GSH + Formaldehyde ⇌ Hydroxymethylglutathione  (cytosol)

311. L-Tryptophan:NAD+ oxidoreductase (deaminating) (R00675)
   H2O + NAD + L-Tryptophan ⇌ NADH + NH3 + H+ + Indolepyruvate  (cytosol)

312. L-Tryptophan:NADP+ oxidoreductase (deaminating) (R00676)
   H2O + NADP + L-Tryptophan ⇌ NADPH + NH3 + H+ + Indolepyruvate  (cytosol)

313. ijo1366_ECOLI_11_UPP3MT
   2 S-Adenosyl-L-methionine + UroporphyrinogenIII → 2 S-Adenosyl-homocysteine + H+ + dscl  (cytosol)

314. ijo1366_ECOLI_710_SHCHD2
   NAD + dscl → NADH + H+ + scl  (cytosol)

315. ijo1366_ECOLI_755_SHCHF
   Fe2+ + scl → 3 H+ + Siroheme  (cytosol)

316. Malonyl-CoA methyltransferase (ijo1366_MALCOAMT)
   S-Adenosyl-L-methionine + Malonyl-CoA → S-Adenosyl-homocysteine + Malonyl-CoA methyl ester  (cytosol)

317. ijo1366_ECOLI_1042_METOX1s
   H2O2 + L-Methionine → H2O + metsox-S-L  (cytosol)

318. ijo1366_ECOLI_1094_METSOXR1
   trdrd + metsox-S-L → H2O + L-Methionine + trdox  (cytosol)

319. L-Methionine:glyoxylate aminotransferase (R00652)
   glx + L-Methionine ⇌ Glycine + 4-methylthio 2-oxobutyrate  (cytosol)

320. ijo1366_ECOLI_1146_GHMT2r
   L-Serine + Tetrahydrofolate ⇌ H2O + Glycine + 5-10-Methylenetetrahydrofolate  (cytosol)

321. ijo1366_ECOLI_506_PRAGSr
   ATP + Glycine + 5-Phosphoribosylamine ⇌ ADP + Phosphate + H+ + gar  (cytosol)

322. ijo1366_ECOLI_43_GARFT
   10-Formyltetrahydrofolate + gar ⇌ H+ + Tetrahydrofolate + fgam  (cytosol)

323. Formate-tetrahydrofolate ligase (ijo1366_FTHFLi)
   ATP + for + Tetrahydrofolate → ADP + Phosphate + 10-Formyltetrahydrofolate  (cytosol)

324. ijo1366_ECOLI_44_FTHFD
   H2O + 10-Formyltetrahydrofolate → for + H+ + Tetrahydrofolate  (cytosol)

325. ijo1366_ECOLI_487_GART
   ATP + for + gar → ADP + Phosphate + H+ + fgam  (cytosol)

326. ijo1366_ECOLI_484_PRFGS
   H2O + ATP + L-Glutamine + fgam → ADP + Phosphate + L-Glutamate + H+ + fpram  (cytosol)

327. ijo1366_ECOLI_370_ILETA
   2-Oxoglutarate + L-Isoleucine ⇌ L-Glutamate + 3mop  (cytosol)

328. ijo1366_ECOLI_823_HSTPT
   L-Glutamate + imacp → 2-Oxoglutarate + hisp  (cytosol)

329. 2-Oxoglutarate:NADP+ 2-oxidoreductase (CoA-succinylating) (R00265)
   NADP + CoA + 2-Oxoglutarate ⇌ NADPH + CO2 + H+ + Succinyl-CoA  (cytosol)

330. Succinyl-CoA:citramalate CoA-transferase (R02956)
   Succinyl-CoA + Citramalate ⇌ Succinate + Citramalyl-CoA  (cytosol)

331. 5-hydroxymethyluracil,2-oxoglutarate:oxygen oxidoreductase (R08610)
   O2 + 2-Oxoglutarate + 5-Hydroxymethyluracil ⇌ H2O + CO2 + Succinate + 5-Formyluracil  (cytosol)

332. Succinyl-CoA hydrolase (R00407)
   H2O + Succinyl-CoA ⇌ CoA + Succinate  (cytosol)

333. Thymine,2-oxoglutarate:oxygen oxidoreductase (7-hydroxylating) (R01412)
   O2 + 2-Oxoglutarate + thym ⇌ CO2 + Succinate + 5-Hydroxymethyluracil  (cytosol)

334. ijo1366_ECOLI_1019_THDPS
   H2O + Succinyl-CoA + thdp → CoA + sl2a6o  (cytosol)

335. ijo1366_ECOLI_825_UDPKAAT
   L-Glutamate + UDP-4-keto-pyranose ⇌ 2-Oxoglutarate + Uridine 5''-diphospho-{beta}-4-deoxy-4-amino-L-arabinose  (cytosol)

336. ijo1366_ECOLI_1057_ICDHyr
   NADP + icit ⇌ NADPH + CO2 + 2-Oxoglutarate  (cytosol)

337. ijo1366_ECOLI_377_VALTA
   2-Oxoglutarate + L-Valine ⇌ L-Glutamate + 3mob  (cytosol)

338. ijo1366_ECOLI_502_GLNS
   ATP + L-Glutamate + NH3 → ADP + Phosphate + L-Glutamine + H+  (cytosol)

339. ijo1366_ECOLI_497_CTPS2
   H2O + ATP + L-Glutamine + UTP → ADP + Phosphate + L-Glutamate + CTP + 2 H+  (cytosol)

340. ijo1366_ECOLI_471_DHFS
   ATP + L-Glutamate + dhpt → ADP + Phosphate + H+ + dhf  (cytosol)

341. ijo1366_ECOLI_501_GLU5K
   ATP + L-Glutamate → ADP + glu5p  (cytosol)

342. ijo1366_ECOLI_827_G5SD
   NADPH + H+ + glu5p → NADP + Phosphate + glu5sa  (cytosol)

343. ijo1366_ECOLI_822_GLUDy
   H2O + NADP + L-Glutamate ⇌ NADPH + 2-Oxoglutarate + H+ + NH3  (cytosol)

344. ijo1366_ECOLI_824_OHPBAT
   L-Glutamate + ohpb ⇌ 2-Oxoglutarate + 4-(Phosphonooxy)-threonine  (cytosol)

345. ijo1366_ECOLI_376_TYRTA
   2-Oxoglutarate + L-Tyrosine ⇌ L-Glutamate + p-hydroxyphenylpyruvate  (cytosol)

346. ijo1366_ECOLI_725_PDX5PS
   NAD + 4-(Phosphonooxy)-threonine + dxyl5p → 2 H2O + NADH + Phosphate + CO2 + H+ + pdx5p  (cytosol)

347. ijo1366_ECOLI_1112_PDX5POi
   O2 + pdx5p → Pyridoxal phosphate + H2O2  (cytosol)

348. ijo1366_ECOLI_994_PDXPP
   H2O + pdx5p → Phosphate + pydxn  (cytosol)

349. 4-(phosphonooxy)threonine:NAD oxidoreductase (R05837)
   NAD + 4-(Phosphonooxy)-threonine ⇌ NADH + CO2 + H+ + 3-Amino-2-oxopropyl phosphate  (cytosol)

350. ijo1366_ECOLI_648_NTP5
   H2O + CTP → Phosphate + H+ + cdp  (cytosol)

351. ijo1366_ECOLI_650_KDOCT2
   CTP + KDO → PPi + ckdo  (cytosol)

352. Ribonucleoside-triphosphate reductase (CTP) (flavodoxin) (ijo1366_RNTR3c2)
   CTP + 2 H+ + 2 flxr → H2O + dCTP + 2 flxso  (cytosol)

353. ijo1366_ECOLI_674_NTPP3
   H2O + dCTP → PPi + H+ + dcmp  (cytosol)

354. ijo1366_ECOLI_672_NTD3
   H2O + dcmp → Phosphate + Deoxycytidine  (cytosol)

355. ijo1366_ECOLI_675_DCYTD
   H2O + H+ + Deoxycytidine → Deoxyuridine + NH3  (cytosol)

356. ijo1366_ECOLI_479_DURIK1
   ATP + Deoxyuridine → ADP + H+ + dump  (cytosol)

357. ijo1366_ECOLI_720_NTD1
   H2O + dump → Phosphate + Deoxyuridine  (cytosol)

358. Flavodoxin reductase (NADPH) (ijo1366_FLDR2)
   NADPH + 2 flxso → NADP + H+ + 2 flxr  (cytosol)

359. 2C-methyl-D-erythritol 2,4 cyclodiphosphate dehydratase (ijo1366_MECDPDH5)
   H+ + 2 flxr + 2mecdp → H2O + 2 flxso + h2mb4p  (cytosol)

360. ijo1366_ECOLI_871_DMPPS
   NADH + H+ + h2mb4p → H2O + NAD + dmpp  (cytosol)

361. ijo1366_ECOLI_707_DMATT
   ipdp + dmpp → PPi + Geranyldiphosphate  (cytosol)

362. ijo1366_ECOLI_853_GRTT
   ipdp + Geranyldiphosphate → PPi + Farnesyldiphosphate  (cytosol)

363. Undecaprenyl diphosphate synthase (ijo1366_UDCPDPS)
   8 ipdp + Farnesyldiphosphate → 8 PPi + udcpdp  (cytosol)

364. Undecaprenyl-diphosphatase (ijo1366_UDCPDP)
   H2O + udcpdp → Phosphate + H+ + Undecaprenylphosphate  (cytosol)

365. ijo1366_ECOLI_1157_ACGAMT
   uacgam + Undecaprenylphosphate → ump + Undecaprenyl diphospho N-acetyl-glucosamine  (cytosol)

366. ijo1366_ECOLI_767_OCTDPS
   5 ipdp + Farnesyldiphosphate → 5 PPi + octdp  (cytosol)

367. ijo1366_ECOLI_255_HBZOPT
   4hbz + octdp → PPi + 3ophb  (cytosol)

368. ijo1366_ECOLI_239_OPHBDC
   H+ + 3ophb → CO2 + 2-Octaprenylphenol  (cytosol)

369. ijo1366_ECOLI_170_OPHHX3
   3 H2O + 2 ATP + NAD + 2-Octaprenylphenol → NADH + 2 ADP + 2 Phosphate + 3 H+ + 2-Octaprenyl-6-hydroxyphenol  (cytosol)

370. ijo1366_ECOLI_692_DHNAOT4
   H+ + 1-4-Dihydroxy-2-naphthoate + octdp → 2-Demethylmenaquinol 8 + CO2 + PPi  (cytosol)

371. ijo1366_ECOLI_144_TMAOR2
   2-Demethylmenaquinol 8 + H+ + tmao → H2O + tma + 2dmmq8  (cytosol)

372. NADH:trimethylamine-N-oxide oxidoreductase (R02559)
   H2O + NAD + tma ⇌ NADH + H+ + tmao  (cytosol)

373. ijo1366_ECOLI_137_G3PD7
   Glycerol-3-phosphate + 2dmmq8 → 2-Demethylmenaquinol 8 + Glycerone-phosphate  (cytosol)

374. ijo1366_ECOLI_751_FCLPA
   fc1p ⇌ Glycerone-phosphate + lald-L  (cytosol)

375. ijo1366_ECOLI_689_TPI
   Glycerone-phosphate ⇌ DL-Glyceraldehyde 3-phosphate  (cytosol)

376. Transaldolase (ijo1366_TALA)
   DL-Glyceraldehyde 3-phosphate + s7p ⇌ D-fructose-6-phosphate + D-Erythrose4-phosphate  (cytosol)

377. ITP:D-fructose-6-phosphate 1-phosphotransferase (R00770)
   ITP + D-fructose-6-phosphate ⇌ IDP + D-fructose-1,6-bisphosphate  (cytosol)

378. ITP:D-hexose 6-phosphotransferase (R00725)
   D-Glucose + ITP ⇌ D-glucose-6-phosphate + IDP  (cytosol)

379. ijo1366_ECOLI_785_G6PDH2r
   NADP + D-glucose-6-phosphate ⇌ NADPH + H+ + 6pgl  (cytosol)

380. ijo1366_ECOLI_280_PGL
   H2O + 6pgl → H+ + 6pgc  (cytosol)

381. ijo1366_ECOLI_279_GND
   NADP + 6pgc → NADPH + CO2 + ru5p-D  (cytosol)

382. ijo1366_ECOLI_1138_A5PISO
   ru5p-D ⇌ ara5p  (cytosol)

383. ijo1366_ECOLI_419_KDOPS
   H2O + Phosphoenolpyruvate + ara5p → Phosphate + kdo8p  (cytosol)

384. ijo1366_ECOLI_950_KDOPP
   H2O + kdo8p → Phosphate + KDO  (cytosol)

385. ijo1366_ECOLI_1139_RPE
   ru5p-D ⇌ D-Xylulose5-phosphate  (cytosol)

386. Transketolase (ijo1366_TKT1)
   ribose-5-phosphate + D-Xylulose5-phosphate ⇌ DL-Glyceraldehyde 3-phosphate + s7p  (cytosol)

387. ijo1366_ECOLI_776_DXPS
   Pyruvate + H+ + DL-Glyceraldehyde 3-phosphate → CO2 + dxyl5p  (cytosol)

388. ECOLI_462_THZPSN
   ATP + L-Tyrosine + L-Cysteine + dxyl5p → 4hba + H2O + CO2 + PPi + AMP + L-Alanine + H+ + 4mpetz  (cytosol)

389. ijo1366_ECOLI_152_TMPPP
   H+ + 4mpetz + 2mahmp → PPi + thmmp  (cytosol)

390. ijo1366_ECOLI_724_DXPRIi
   NADPH + H+ + dxyl5p → NADP + 2me4p  (cytosol)

391. ijo1366_ECOLI_156_MEPCT
   CTP + H+ + 2me4p → PPi + 4c2me  (cytosol)

392. ijo1366_ECOLI_252_CDPMEK
   ATP + 4c2me → 2-phospho-4-(cytidine 5'-diphospho)-2-C-methyl-D-erythritol + ADP + H+  (cytosol)

393. ijo1366_ECOLI_171_MECDPS
   2-phospho-4-(cytidine 5'-diphospho)-2-C-methyl-D-erythritol → CMP + 2mecdp  (cytosol)

394. ijo1366_ECOLI_777_GAPD
   NAD + Phosphate + DL-Glyceraldehyde 3-phosphate ⇌ NADH + H+ + 1,3-Bisphospho-D-glycerate  (cytosol)

395. ijo1366_ECOLI_241_PGK
   ATP + 3pg ⇌ ADP + 1,3-Bisphospho-D-glycerate  (cytosol)

396. 3-Phospho-D-glyceroyl phosphate phosphohydrolase (R01515)
   H2O + 1,3-Bisphospho-D-glycerate ⇌ Phosphate + 3pg  (cytosol)

397. ijo1366_ECOLI_1140_RBP4E
   L-ribulose-5-phosphate ⇌ D-Xylulose5-phosphate  (cytosol)

398. ijo1366_ECOLI_1137_DB4PS
   ru5p-D → for + H+ + db4p  (cytosol)

399. ijo1366_ECOLI_261_RBFSa
   4r5au + db4p → 2 H2O + Phosphate + dmlz  (cytosol)

400. ijo1366_ECOLI_19_RBFSb
   2 dmlz → Riboflavin + 4r5au  (cytosol)

401. D-Glucose-1-phosphate:riboflavin 5'-phosphotransferase (R00550)
   Glucose-1-phosphate + Riboflavin ⇌ D-Glucose + fmn  (cytosol)

402. D-Glucose:NAD+ 1-oxidoreductase (R00300)
   NAD + D-Glucose ⇌ NADH + H+ + Gluconolactone  (cytosol)

403. ijo1366_ECOLI_814_XYLI2
   D-Glucose ⇌ fru  (cytosol)

404. ijo1366_ECOLI_489_HEX7
   ATP + fru → ADP + H+ + D-fructose-6-phosphate  (cytosol)

405. Pyrophosphate:D-fructose-6-phosphate 1-phosphotransferase (R00764)
   PPi + D-fructose-6-phosphate ⇌ Phosphate + D-fructose-1,6-bisphosphate  (cytosol)

406. ijo1366_ECOLI_734_GF6PTA
   L-Glutamine + D-fructose-6-phosphate → L-Glutamate + gam6p  (cytosol)

407. ijo1366_ECOLI_795_PGAMT
   gam1p ⇌ gam6p  (cytosol)

408. dATP:D-hexose 6-phosphotransferase (R01965)
   dATP + gam ⇌ dadp + gam6p  (cytosol)

409. dATP:D-hexose 6-phosphotransferase (R02850)
   dATP + D-Hexose ⇌ dadp + D-Hexose 6-phosphate  (cytosol)

410. ijo1366_ECOLI_482_PFK
   ATP + D-fructose-6-phosphate → ADP + H+ + D-fructose-1,6-bisphosphate  (cytosol)

411. ijo1366_ECOLI_1098_M1PD
   NAD + mnl1p ⇌ NADH + H+ + D-fructose-6-phosphate  (cytosol)

412. ijo1366_ECOLI_762_FMNRx2
   NADPH + fmn + H+ → NADP + Reduced FMN  (cytosol)

413. ijo1366_ECOLI_24_FEENTERR2
   2 feenter + Reduced FMN → 2 Fe2+ + fmn + 2 H+ + 2 Enterochelin  (cytosol)

414. ijo1366_ECOLI_754_FCLT
   Fe2+ + ppp9 → Heme + 2 H+  (cytosol)

415. ijo1366_ECOLI_486_FMNAT
   ATP + fmn + H+ → PPi + FAD  (cytosol)

416. ijo1366_ECOLI_763_FDMO
   O2 + isetac + Reduced FMN → H2O + fmn + H+ + Sulfite + gcald  (cytosol)

417. ijo1366_ECOLI_41_SULRi
   3 NADPH + 5 H+ + Sulfite → 3 H2O + 3 NADP + H2S  (cytosol)

418. Ethanolamine:oxygen oxidoreductase (deaminating) (R01469)
   H2O + O2 + etha ⇌ NH3 + H2O2 + gcald  (cytosol)

419. ECOLI_20_FE3HOXR2
   2 fe3hox + Reduced FMN → 2 Fe2+ + fmn + 2 H+ + 2 fe3hox-un  (cytosol)

420. ijo1366_ECOLI_557_RBFK
   ATP + Riboflavin → ADP + fmn + H+  (cytosol)

421. ijo1366_ECOLI_726_E4PD
   H2O + NAD + D-Erythrose4-phosphate ⇌ NADH + 2 H+ + 4per  (cytosol)

422. ijo1366_ECOLI_258_PERD
   NAD + 4per ⇌ NADH + H+ + ohpb  (cytosol)

423. ijo1366_ECOLI_727_DDPA
   H2O + Phosphoenolpyruvate + D-Erythrose4-phosphate → Phosphate + 2dda7p  (cytosol)

424. ijo1366_ECOLI_126_DHQS
   2dda7p → Phosphate + 3dhq  (cytosol)

425. ijo1366_ECOLI_183_DHQTi
   3dhq → H2O + 3dhsk  (cytosol)

426. ijo1366_ECOLI_688_QULNS
   Glycerone-phosphate + iasp → 2 H2O + Phosphate + quln  (cytosol)

427. ijo1366_ECOLI_33_NNDPR
   2 H+ + PRPP + quln → CO2 + PPi + Nicotinate ribonucleotide  (cytosol)

428. ijo1366_ECOLI_519_NNATr
   ATP + H+ + Nicotinate ribonucleotide ⇌ PPi + dnad  (cytosol)

429. ijo1366_ECOLI_1061_IPDDI
   ipdp ⇌ dmpp  (cytosol)

430. Ribonucleoside-triphosphate reductase (ATP) (flavodoxin) (ijo1366_RNTR1c2)
   ATP + 2 H+ + 2 flxr → H2O + dATP + 2 flxso  (cytosol)

431. Ribonucleoside-triphosphate reductase (GTP) (flavodoxin) (ijo1366_RNTR2c2)
   GTP + 2 H+ + 2 flxr → H2O + dGTP + 2 flxso  (cytosol)

432. ECOLI_685_NTPTP1
   H2O + dGTP → Deoxyguanosine + C03279  (cytosol)

433. ECOLI_449_CBIAT
   ATP + H+ + cbi ⇌ C03279 + adocbi  (cytosol)

434. ijo1366_ECOLI_642_DASYN140
   CTP + H+ + 1,2-ditetradecanoyl-sn-glycerol 3-phosphate → PPi + CDP-1,2-ditetradecanoylglycerol  (cytosol)

435. ijo1366_ECOLI_259_PPNCL2
   CTP + L-Cysteine + 4-phosphopantothenate → PPi + CMP + H+ + (R)-4'-Phosphopantothenoyl-L-cysteine  (cytosol)

436. ijo1366_ECOLI_260_PPCDC
   H+ + (R)-4'-Phosphopantothenoyl-L-cysteine → CO2 + pan4p  (cytosol)

437. ijo1366_ECOLI_521_PTPATi
   ATP + H+ + pan4p → PPi + dpcoa  (cytosol)

438. ijo1366_ECOLI_474_DPCOAK
   ATP + dpcoa → ADP + CoA + H+  (cytosol)

439. ijo1366_ECOLI_646_DASYN180
   CTP + H+ + 1,2-dioctadecanoyl-sn-glycerol 3-phosphate → PPi + CDP-1,2-dioctadecanoylglycerol  (cytosol)

440. ijo1366_ECOLI_819_IG3PS
   L-Glutamine + prlp → L-Glutamate + H+ + eig3p + aicar  (cytosol)

441. ijo1366_ECOLI_729_IGPDH
   eig3p → H2O + imacp  (cytosol)

442. ijo1366_ECOLI_42_AICART
   10-Formyltetrahydrofolate + aicar ⇌ Tetrahydrofolate + fprica  (cytosol)

443. ijo1366_ECOLI_946_IMPC
   H2O + imp ⇌ fprica  (cytosol)

444. ijo1366_ECOLI_73_ADSL2r
   25aics ⇌ fum + aicar  (cytosol)

445. ijo1366_ECOLI_38_PPPGO3
   3 fum + pppg9 → 3 Succinate + ppp9  (cytosol)

446. Fumarate dependent DHORD (ijo1366_DHORDfum)
   fum + dhor-S → Succinate + orot  (cytosol)

447. ijo1366_ECOLI_1114_ORPT
   PPi + orot5p ⇌ PRPP + orot  (cytosol)

448. ijo1366_ECOLI_548_ATPPRT
   ATP + PRPP → PPi + prbatp  (cytosol)

449. ijo1366_ECOLI_1009_PRATPP
   H2O + prbatp → PPi + H+ + prbamp  (cytosol)

450. ijo1366_ECOLI_1008_PRAMPC
   H2O + prbamp → prfp  (cytosol)

451. ijo1366_ECOLI_1126_PRMICI
   prfp ⇌ prlp  (cytosol)

452. ijo1366_ECOLI_554_PRPPS
   ATP + ribose-5-phosphate ⇌ AMP + H+ + PRPP  (cytosol)

453. ijo1366_ECOLI_414_ANPRT
   anth + PRPP → PPi + pran  (cytosol)

454. ijo1366_ECOLI_1125_PRAIi
   pran → 2cpr5p  (cytosol)

455. ijo1366_ECOLI_125_IGPS
   H+ + 2cpr5p → H2O + CO2 + 3ig3p  (cytosol)

456. ijo1366_ECOLI_217_TRPS3
   3ig3p → indole + DL-Glyceraldehyde 3-phosphate  (cytosol)

457. ijo1366_ECOLI_818_GLUPRT
   H2O + L-Glutamine + PRPP → PPi + L-Glutamate + 5-Phosphoribosylamine  (cytosol)

458. ijo1366_ECOLI_498_GMPS2
   H2O + ATP + L-Glutamine + xmp → PPi + AMP + L-Glutamate + 2 H+ + GMP  (cytosol)

459. ijo1366_ECOLI_513_GK1
   ATP + GMP ⇌ ADP + gdp  (cytosol)

460. L-Glutamine:phenylpyruvate aminotransferase (R01375)
   L-Glutamine + phpyr ⇌ L-Phenylalanine + 2-Oxoglutaramate  (cytosol)

461. ijo1366_ECOLI_221_MOHMT
   H2O + 3mob + 5-10-Methylenetetrahydrofolate → Tetrahydrofolate + 2dhp  (cytosol)

462. ijo1366_ECOLI_136_DPR
   NADPH + H+ + 2dhp → NADP + pant-R  (cytosol)

463. ijo1366_ECOLI_378_PANTS
   ATP + ala-B + pant-R → PPi + AMP + H+ + pnto-R  (cytosol)